Nucleotide Salvage Pathway in Arthrobacter crystallopoietes DSM 20117
Subsystem of EMBL GEMs Arthrobacter crystallopoietes DSM 20117, a genome-scale metabolic model of Arthrobacter crystallopoietes DSM 20117. It holds 99 reactions and 67 genes.
The model file names no subsystems; reactions are grouped by the subsystem or pathway that their identifiers have in BiGG, VMH, KEGG or MetaCyc, so a group may be only a fragment of its pathway.

1. Adenylate kinase (ADK1), EC 2.7.4.3
   AMP + ATP <-> 2 ADP  (cytosol)
   Genes: WP_074701305.1

2. Adentylate kinase (GTP) (ADK3), EC 2.7.4.4
   AMP + GTP <-> ADP + GDP  (cytosol)
   Genes: WP_074701305.1

3. Adenylate cyclase (ADNCYC), EC 4.6.1.1
   ATP -> CAMP + Diphosphate  (cytosol)
   Genes: WP_074698653.1 or WP_074700264.1

4. 3',5'-cyclic-nucleotide phosphodiesterase (PDE1), EC 3.1.4.53
   CAMP + H2O -> AMP + H+  (cytosol)
   Genes: WP_074699317.1

5. ADPribose diphosphatase (ADPRDP), EC 3.6.1.13
   ADPribose + H2O -> AMP + 2 H+ + Alpha-D-Ribose 5-phosphate  (cytosol)
   Genes: WP_074702648.1 or WP_074702861.1 or WP_074703341.1 or WP_083339881.1

6. Ap4A synthetase (AP4AS), EC 2.7.7
   2 ATP + H+ -> P1,P4-Bis(5'-adenosyl) tetraphosphate + Diphosphate  (cytosol)
   Genes: WP_074700210.1

7. Ap4A hydrolase (AP4AH), EC 3.6.1.41
   P1,P4-Bis(5'-adenosyl) tetraphosphate + H2O -> 2 ADP + 2 H+  (cytosol)

8. ATP amine hydrolysis (spontaneous) (ATPHs), EC 3.5.4.18
   ATP + H+ + H2O -> ITP + Ammonium  (cytosol)
   Genes: none (spontaneous)

9. Adentylate kinase (ITP) (ADK4)
   AMP + ITP <-> ADP + IDP  (cytosol)
   Genes: WP_074701305.1

10. Nucleoside-triphosphatase (ITP) (NTP10), EC 3.6.1.5
   H2O + ITP -> H+ + IDP + Phosphate  (cytosol)
   Genes: WP_074701634.1

11. Nucleoside triphosphate pyrophosphorylase (itp) (NTPP9), EC 3.6.1.8
   H2O + ITP -> H+ + IMP + Diphosphate  (cytosol)
   Genes: WP_074701719.1

12. 5'-nucleotidase (IMP) (NTD11), EC 3.1.3.5
   H2O + IMP -> Inosine + Phosphate  (cytosol)
   Genes: WP_074698928.1

13. Inosine hydrolase (INSH), EC 3.2.2.8
   H2O + Inosine -> Hypoxanthine + D-Ribose  (cytosol)
   Genes: WP_074702543.1 or WP_074703616.1

14. Hypoxanthine dehydrogenase (HXAND), EC 1.17.1.4
   H2O + Hypoxanthine + NAD+ -> H+ + NADH + Xanthine  (cytosol)
   Genes: WP_074703518.1 or (WP_074700594.1 and WP_074700595.1)

15. Purine-nucleoside phosphorylase (Xanthosine) (PUNP7), EC 2.4.2.1
   Phosphate + Xanthosine <-> Alpha-D-Ribose 1-phosphate + Xanthine  (cytosol)
   Genes: WP_074698694.1

16. Purine-nucleoside phosphorylase (Adenosine) (PUNP1), EC 2.4.2.1
   Adenosine + Phosphate <-> Adenine + Alpha-D-Ribose 1-phosphate  (cytosol)
   Genes: WP_074698694.1

17. Adenine deaminase (ADD), EC 3.5.4.2
   Adenine + H+ + H2O -> Hypoxanthine + Ammonium  (cytosol)
   Genes: WP_074700879.1

18. Hypoxanthine phosphoribosyltransferase (Hypoxanthine) (HXPRT), EC 2.4.2.8
   Hypoxanthine + 5-Phospho-alpha-D-ribose 1-diphosphate -> IMP + Diphosphate  (cytosol)
   Genes: WP_074700218.1

19. Purine-nucleoside phosphorylase (Inosine) (PUNP5), EC 2.4.2.15
   Inosine + Phosphate <-> Hypoxanthine + Alpha-D-Ribose 1-phosphate  (cytosol)
   Genes: WP_074698694.1

20. Purine-nucleoside phosphorylase (Deoxyinosine) (PUNP6), EC 2.4.2.4
   Deoxyinosine + Phosphate <-> 2-Deoxy-D-ribose 1-phosphate + Hypoxanthine  (cytosol)
   Genes: WP_074698694.1

21. Purine-nucleoside phosphorylase (Deoxyadenosine) (PUNP2), EC 2.4.2.1
   Deoxyadenosine + Phosphate <-> 2-Deoxy-D-ribose 1-phosphate + Adenine  (cytosol)
   Genes: WP_074698694.1

22. Purine-nucleoside phosphorylase (Deoxyguanosine) (PUNP4), EC 2.4.2.4
   Deoxyguanosine + Phosphate <-> 2-Deoxy-D-ribose 1-phosphate + Guanine  (cytosol)
   Genes: WP_074698694.1

23. Thymidine phosphorylase (TMDPP), EC 2.4.2.4
   Phosphate + Thymidine <-> 2-Deoxy-D-ribose 1-phosphate + Thymine  (cytosol)
   Genes: WP_074699253.1

24. Guanine deaminase (GUAD), EC 3.5.4.3
   Guanine + H+ + H2O -> Ammonium + Xanthine  (cytosol)
   Genes: WP_074700534.1 or WP_074703094.1

25. Xanthine dehydrogenase (XAND), EC 1.17.1.4
   H2O + NAD+ + Xanthine -> H+ + NADH + Urate  (cytosol)
   Genes: WP_074699417.1 or WP_074703518.1 or (WP_074700594.1 and WP_074700595.1)

26. Purine-nucleoside phosphorylase (Guanosine) (PUNP3), EC 2.4.2.15
   Guanosine + Phosphate <-> Guanine + Alpha-D-Ribose 1-phosphate  (cytosol)
   Genes: WP_074698694.1

27. Adenine phosphoribosyltransferase (ADPT), EC 2.4.2.8
   Adenine + 5-Phospho-alpha-D-ribose 1-diphosphate -> AMP + Diphosphate  (cytosol)
   Genes: WP_074702656.1

28. Cytosine deaminase (CSND), EC 3.5.4.1
   Cytosine + H+ + H2O -> Ammonium + Uracil  (cytosol)
   Genes: WP_074699709.1 or WP_074703073.1

29. Pyrimidine oxygenase (PYROX)
   H+ + NADH + O2 + Uracil -> NAD+ + Ureidoacrylate peracid  (cytosol)
   Genes: (WP_074698973.1 and WP_074699947.1) or (WP_074698973.1 and WP_074700113.1)

30. Peroxyureidoacrylate hydrolase (URACPAH), EC 3.5.1.110
   H2O + Ureidoacrylate peracid -> Carbamate + H+ + Peroxyaminoacrylate  (cytosol)
   Genes: WP_074700376.1 or WP_074703483.1

31. Carbamate deaminase (CBMD), EC 4.2.1.104
   Carbamate + 2 H+ -> CO2 + Ammonium  (cytosol)
   Genes: none (spontaneous)

32. Peroxyaminoacrylate reductase (POAACR)
   NADH + Peroxyaminoacrylate -> 3-Aminoacrylate + H2O + NAD+  (cytosol)
   Genes: WP_074698969.1 or WP_083339650.1

33. 3-aminoacrylate hydrolase (3AMACHYD), EC 3.5.1.-
   3-Aminoacrylate + H+ + H2O -> Malonate semialdehyde + Ammonium  (cytosol)
   Genes: WP_074701777.1

34. Uracil phosphoribosyltransferase (UPPRT), EC 2.4.2.9
   5-Phospho-alpha-D-ribose 1-diphosphate + Uracil -> Diphosphate + UMP  (cytosol)
   Genes: WP_074699834.1 or WP_074702257.1

35. 5'-nucleotidase (UMP) (NTD2), EC 3.1.3.5
   H2O + UMP -> Phosphate + Uridine  (cytosol)
   Genes: WP_074698928.1

36. Uridine kinase  ATPUridine (URIK1), EC 2.7.1.48
   ATP + Uridine -> ADP + H+ + UMP  (cytosol)
   Genes: WP_083339733.1

37. UMP kinase (UMPK), EC 2.7.4.4
   ATP + UMP <-> ADP + UDP  (cytosol)
   Genes: WP_074702633.1 or WP_074702754.1

38. Uridine kinase (GTP:Uridine) (URIK2), EC 2.7.1.48
   GTP + Uridine -> GDP + H+ + UMP  (cytosol)
   Genes: WP_083339733.1

39. Cytidylate kinase (CMP) (CYTK1), EC 2.7.4.25
   ATP + CMP <-> ADP + CDP  (cytosol)
   Genes: WP_074702633.1

40. Nucleoside-diphosphate kinase (ATP:CDP) (NDPK3), EC 2.7.4.6
   ATP + CDP <-> ADP + CTP  (cytosol)
   Genes: WP_074702153.1

41. Nucleoside-triphosphatase (CTP) (NTP5), EC 3.6.1.5
   CTP + H2O -> CDP + H+ + Phosphate  (cytosol)
   Genes: WP_074701634.1

42. Ribonucleoside-diphosphate reductase (CDP) (RNDR3), EC 1.17.4.1
   CDP + Reduced thioredoxin -> DCDP + H2O + Oxidized thioredoxin  (cytosol)
   Genes: WP_074700288.1 or WP_074703591.1

43. Cytidylate kinase (dCMP) (CYTK2), EC 2.7.4.25
   ATP + DCMP <-> ADP + DCDP  (cytosol)
   Genes: WP_074702633.1

44. Nucleoside-diphosphate kinase (ATP:dCDP) (NDPK7), EC 2.7.4.6
   ATP + DCDP <-> ADP + DCTP  (cytosol)
   Genes: WP_074702153.1

45. DCTP deaminase (DCTPD), EC 3.5.4.13
   DCTP + H+ + H2O -> DUTP + Ammonium  (cytosol)
   Genes: WP_074703261.1

46. DUTP diphosphatase (DUTPDP), EC 3.6.1.23
   DUTP + H2O -> DUMP + H+ + Diphosphate  (cytosol)
   Genes: WP_074702557.1

47. 5'-nucleotidase (dUMP) (NTD1), EC 3.1.3.89
   DUMP + H2O -> Deoxyuridine + Phosphate  (cytosol)
   Genes: WP_074698928.1

48. Deoxyuridine kinase (ATP:Deoxyuridine) (DURIK1), EC 2.7.1.21
   ATP + Deoxyuridine -> ADP + DUMP + H+  (cytosol)
   Genes: WP_074700129.1

49. Thymidylate synthase (TMDS), EC 2.1.1.45
   DUMP + 5,10-Methylenetetrahydrofolate -> 7,8-Dihydrofolate + DTMP  (cytosol)
   Genes: WP_074701242.1

50. DTMP kinase (DTMPK), EC 2.7.4.9
   ATP + DTMP <-> ADP + DTDP  (cytosol)
   Genes: WP_074703067.1 or WP_083339750.1

51. Nucleoside-diphosphate kinase (ATP:dTDP) (NDPK4), EC 2.7.4.6
   ATP + DTDP <-> ADP + DTTP  (cytosol)
   Genes: WP_074702153.1

52. 5'-nucleotidase (dTMP) (NTD5), EC 3.1.3.89
   DTMP + H2O -> Phosphate + Thymidine  (cytosol)
   Genes: WP_074698928.1

53. Thymidine kinase (ATP:thymidine) (TMDK1), EC 2.7.1.21
   ATP + Thymidine -> ADP + DTMP + H+  (cytosol)
   Genes: WP_074700129.1

54. Uridylate kinase (dUMP) (URIDK2r), EC 2.7.4.9
   ATP + DUMP <-> ADP + DUDP  (cytosol)
   Genes: WP_074702633.1 or WP_074703067.1

55. Nucleoside-diphosphate kinase (ATP:dUDP) (NDPK6), EC 2.7.4.6
   ATP + DUDP <-> ADP + DUTP  (cytosol)
   Genes: WP_074702153.1

56. Nucleoside triphosphate pyrophosphorylase (dctp) (NTPP3), EC 3.6.1.65
   DCTP + H2O -> DCMP + H+ + Diphosphate  (cytosol)
   Genes: WP_083339881.1

57. 5'-nucleotidase (dCMP) (NTD3), EC 3.1.3.89
   DCMP + H2O -> Deoxycytidine + Phosphate  (cytosol)
   Genes: WP_074698928.1

58. Nucleoside triphosphate pyrophosphorylase (ctp) (NTPP4), EC 3.6.1.8
   CTP + H2O -> CMP + H+ + Diphosphate  (cytosol)
   Genes: WP_083339881.1

59. Ribonucleoside-triphosphate reductase (CTP) (flavodoxin) (RNTR3c)
   CTP + Flavodoxin (reduced) - obsolete -> DCTP + H2O + Flavodoxin (oxidized) - obsolete  (cytosol)

60. Deoxyadenylate kinase (DADK), EC 2.7.4.3
   ATP + DAMP <-> ADP + DADP  (cytosol)
   Genes: WP_074700291.1 or WP_074701305.1

61. Nucleoside-diphosphate kinase (ATP:dADP) (NDPK8), EC 2.7.4.6
   ATP + DADP <-> ADP + DATP  (cytosol)
   Genes: WP_074702153.1

62. DATP amine hydrolysis (spontaneous) (DATPHs)
   DATP + H+ + H2O -> DITP + Ammonium  (cytosol)
   Genes: none (spontaneous)

63. Nucleoside triphosphate pyrophosphorylase (ditp) (NTPP10), EC 3.6.1.66
   DITP + H2O -> DIMP + H+ + Diphosphate  (cytosol)
   Genes: WP_074701719.1

64. 5'-nucleotidase (dIMP) (NTD12)
   DIMP + H2O -> Deoxyinosine + Phosphate  (cytosol)
   Genes: WP_074698928.1

65. Diguanylate cyclase (DGUNC)
   2 GTP -> 2 Diphosphate + Cyclic diguanosine monophosphate  (cytosol)
   Genes: WP_074698721.1 or WP_074698791.1 or WP_074699744.1 or WP_074700950.1 or WP_074701414.1 or WP_074701659.1 or WP_083339623.1

66. GTP diphosphohydrolase (GTPH1), EC 3.6.1.5
   GTP + 2 H2O -> GMP + 2 H+ + 2 Phosphate  (cytosol)
   Genes: WP_074703401.1

67. Guanylate kinase (GMP:ATP) (GK1), EC 2.7.4.8
   ATP + GMP <-> ADP + GDP  (cytosol)
   Genes: WP_074703408.1

68. 5'-nucleotidase (GMP) (NTD9), EC 3.1.3.5
   GMP + H2O -> Guanosine + Phosphate  (cytosol)
   Genes: WP_074698928.1

69. GTP amine hydrolysis (spontaneous) (GTPHs)
   GTP + H+ + H2O -> Ammonium + XTP  (cytosol)
   Genes: none (spontaneous)

70. Nucleoside triphosphate pyrophosphorylase (xtp) (NTPP11), EC 3.6.1.66
   H2O + XTP -> H+ + Diphosphate + Xanthosine 5'-phosphate  (cytosol)
   Genes: WP_074701719.1

71. 5'-nucleotidase (XMP) (NTD10), EC 3.1.3.5
   H2O + Xanthosine 5'-phosphate -> Phosphate + Xanthosine  (cytosol)
   Genes: WP_074698928.1

72. Xanthosine hydrolase (XTSNH), EC 3.2.2.1
   H2O + Xanthosine -> D-Ribose + Xanthine  (cytosol)
   Genes: WP_074703616.1

73. Guanylate cyclase (GUACYC), EC 4.6.1.2
   GTP -> 3',5'-Cyclic GMP + Diphosphate  (cytosol)
   Genes: WP_074700264.1

74. 3',5'-cyclic-nucleotide phosphodiesterase (PDE4), EC 3.1.4.35
   3',5'-Cyclic GMP + H2O -> GMP + H+  (cytosol)
   Genes: WP_074699317.1

75. Linear diguanylate phosphodiesterase (LDGUNPD)
   H2O + 5-Phosphoguanylyl(3->5)guanosine -> 2 GMP + H+  (cytosol)

76. Nucleoside-diphosphate kinase (ATP:GDP) (NDPK1), EC 2.7.4.6
   ATP + GDP <-> ADP + GTP  (cytosol)
   Genes: WP_074702153.1

77. Nucleoside-diphosphate kinase (ATP:UDP) (NDPK2), EC 2.7.4.6
   ATP + UDP <-> ADP + UTP  (cytosol)
   Genes: WP_074702153.1

78. Nicotinate-nucleotide adenylyltransferase (NNATr), EC 2.7.7.18
   ATP + H+ + Nicotinate D-ribonucleotide <-> Deamino-NAD+ + Diphosphate  (cytosol)
   Genes: WP_074702163.1 or WP_083339990.1

79. 5'-nucleotidase (UMP) (NTD2pp), EC 3.1.3.5
   H2O + UMP -> Phosphate + Uridine  (periplasm)
   Genes: WP_083339625.1

80. 5'-nucleotidase (CMP) (NTD4), EC 3.1.3.91
   CMP + H2O -> Cytidine + Phosphate  (cytosol)
   Genes: WP_074698928.1

81. Cytidine deaminase (CYTD), EC 3.5.4.5
   Cytidine + H+ + H2O -> Ammonium + Uridine  (cytosol)
   Genes: WP_083339548.1

82. ATP:cytidine 5'-phosphotransferase (CYTDK1), EC 2.7.1.48
   ATP + Cytidine -> ADP + CMP + H+  (cytosol)
   Genes: WP_083339733.1

83. Cytidine kinase (GTP) (CYTDK2), EC 2.7.1.48
   Cytidine + GTP -> CMP + GDP + H+  (cytosol)
   Genes: WP_083339733.1

84. 5'-nucleotidase (dAMP) (NTD6), EC 3.1.3.89
   DAMP + H2O -> Deoxyadenosine + Phosphate  (cytosol)
   Genes: WP_074698928.1

85. Deoxyadenosine deaminase (DADA), EC 3.5.4.4
   Deoxyadenosine + H+ + H2O -> Deoxyinosine + Ammonium  (cytosol)
   Genes: WP_074702421.1

86. 5'-nucleotidase (AMP) (NTD7), EC 3.1.3.5
   AMP + H2O -> Adenosine + Phosphate  (cytosol)
   Genes: WP_074698928.1

87. Adenosine deaminase (ADA), EC 3.5.4.4
   Adenosine + H+ + H2O -> Inosine + Ammonium  (cytosol)
   Genes: WP_074699251.1 or WP_074702421.1

88. Adenosine kinase (ADNK1), EC 2.7.1.74
   Adenosine + ATP -> ADP + AMP + H+  (cytosol)
   Genes: WP_074701305.1

89. Nucleoside-triphosphatase (GTP) (NTP3), EC 3.6.5.6
   GTP + H2O -> GDP + H+ + Phosphate  (cytosol)
   Genes: WP_074701634.1

90. Nucleoside triphosphate pyrophosphorylase (gtp) (NTPP2), EC 3.6.1.8
   GTP + H2O -> GMP + H+ + Diphosphate  (cytosol)
   Genes: WP_074703293.1

91. Nucleoside triphosphate tripolyhydrolase (NTPTP2)
   GTP + H2O -> Guanosine + Inorganic triphosphate  (cytosol)
   Genes: WP_074702762.1

92. Ribonucleoside-diphosphate reductase (ADP) (RNDR1), EC 1.17.4.1
   ADP + Reduced thioredoxin -> DADP + H2O + Oxidized thioredoxin  (cytosol)
   Genes: WP_074700288.1 or WP_074703591.1

93. Ribonucleoside-diphosphate reductase (GDP) (RNDR2), EC 1.17.4.1
   GDP + Reduced thioredoxin -> DGDP + H2O + Oxidized thioredoxin  (cytosol)
   Genes: WP_074700288.1 or WP_074703591.1

94. Deoxyguanylate kinase (dGMP:ATP) (DGK1), EC 2.7.4.8
   ATP + DGMP <-> ADP + DGDP  (cytosol)
   Genes: WP_074703408.1

95. Nucleoside-diphosphate kinase (ATP:dGDP) (NDPK5), EC 2.7.4.6
   ATP + DGDP <-> ADP + DGTP  (cytosol)
   Genes: WP_074702153.1

96. Nucleoside triphosphate pyrophosphorylase (dgtp) (NTPP1), EC 3.6.1.19
   DGTP + H2O -> DGMP + H+ + Diphosphate  (cytosol)
   Genes: WP_074703293.1

97. 5'-nucleotidase (dGMP) (NTD8), EC 3.1.3.89
   DGMP + H2O -> Deoxyguanosine + Phosphate  (cytosol)
   Genes: WP_074698928.1

98. Nucleoside triphosphate tripolyhydrolase (NTPTP1), EC 3.1.5.1
   DGTP + H2O -> Deoxyguanosine + Inorganic triphosphate  (cytosol)
   Genes: WP_074702762.1

99. Ribonucleoside-diphosphate reductase (UDP) (RNDR4), EC 1.17.4.1
   Reduced thioredoxin + UDP -> DUDP + H2O + Oxidized thioredoxin  (cytosol)
   Genes: WP_074700288.1 or WP_074703591.1